# Metabolic pathways - Agarivorans sp. Z349TD_7 (part 1 of 2)
KEGG pathway agaz01100
Organism: Agarivorans sp. Z349TD_7 (Prokaryotes > Bacteria > other Gammaproteobacteria > Agarivorans)
Genes are placed on KEGG's reference pathway by orthology. The organism may not use every step.
Only part of this genome's gene assignments is listed here.
Class: Pathway map

Isoleucine biosynthesis, threonine => 2-oxobutanoate => isoleucine (module M00570, complete in this genome):
1) L-Threonine <=> 2-Oxobutanoate. L-Threonine <=> 2-Oxobutanoate + Ammonia (R00996, EC 4.3.1.19). Catalysed by threonine dehydratase: ilvA (ACRRSZ_05240).
2) 2-Oxobutanoate <=> (S)-2-Aceto-2-hydroxybutanoate. Reaction R08648.
3) (S)-2-Aceto-2-hydroxybutanoate <=> (R)-3-Hydroxy-3-methyl-2-oxopentanoate (R05069, EC 1.1.1.86). Catalysed by ketol-acid reductoisomerase: ilvC (ACRRSZ_09100).
4) (R)-3-Hydroxy-3-methyl-2-oxopentanoate => (R)-2,3-Dihydroxy-3-methylpentanoate. (R)-2,3-Dihydroxy-3-methylpentanoate + NADP+ <=> (R)-3-Hydroxy-3-methyl-2-oxopentanoate + NADPH + H+ (R05068, EC 1.1.1.86). Catalysed by ketol-acid reductoisomerase: ilvC.
5) (R)-2,3-Dihydroxy-3-methylpentanoate <=> (S)-3-Methyl-2-oxopentanoic acid. Reaction R05070.
6) (S)-3-Methyl-2-oxopentanoic acid <=> L-Isoleucine. Reaction R02199.

Proline degradation, proline => glutamate (module M00970, complete in this genome):
1) L-Proline <=> (S)-1-Pyrroline-5-carboxylate. L-Proline + Quinone <=> (S)-1-Pyrroline-5-carboxylate + Hydroquinone (R01253, EC 1.5.5.2). Catalysed by RHH-type transcriptional regulator, proline utilization regulon repressor / proline dehydrogenase / delta 1-pyrroline-5-carboxylate dehydrogenase: putA (ACRRSZ_00655).
2) (S)-1-Pyrroline-5-carboxylate <=> L-Glutamate 5-semialdehyde. L-Glutamate 5-semialdehyde <=> (S)-1-Pyrroline-5-carboxylate + H2O (R03314). Non-enzymatic.
3) L-Glutamate 5-semialdehyde <=> L-Glutamate. L-Glutamate 5-semialdehyde + NADP+ + H2O <=> L-Glutamate + NADPH + H+ (R13148, EC 1.2.1.88). Catalysed by RHH-type transcriptional regulator, proline utilization regulon repressor / proline dehydrogenase / delta 1-pyrroline-5-carboxylate dehydrogenase: putA.

Citrate cycle (TCA cycle, Krebs cycle) (module M00009, partly present):
1) Acetyl-CoA + Oxaloacetate <=> Citrate. Citrate + CoA <=> Acetyl-CoA + H2O + Oxaloacetate (R00351, EC 2.3.3.1). Catalysed by citrate synthase: gltA (ACRRSZ_20610).
2) Citrate <=> Isocitrate. Citrate <=> cis-Aconitate + H2O (R01325, EC 4.2.1.3). Catalysed by aconitate hydratase 2 / 2-methylisocitrate dehydratase: acnB (ACRRSZ_11570). Then: Isocitrate <=> cis-Aconitate + H2O (R01900, EC 4.2.1.3). Catalysed by aconitate hydratase 2 / 2-methylisocitrate dehydratase: acnB. Alternatively: Citrate <=> Isocitrate (R01324, EC 4.2.1.3). Catalysed by aconitate hydratase 2 / 2-methylisocitrate dehydratase: acnB.
3) Isocitrate <=> 2-Oxoglutarate. Reaction R01899 then R00268 or R00267 or R00709.
4) 2-Oxoglutarate + Enzyme N6-(lipoyl)lysine => [Dihydrolipoyllysine-residue succinyltransferase] S-succinyldihydrolipoyllysine. Reaction R00621 then R03316 or R01700.
5) [Dihydrolipoyllysine-residue succinyltransferase] S-succinyldihydrolipoyllysine => Succinyl-CoA + Enzyme N6-(dihydrolipoyl)lysine. Reaction R02570.
6) Enzyme N6-(dihydrolipoyl)lysine <=> Enzyme N6-(lipoyl)lysine. Enzyme N6-(dihydrolipoyl)lysine + NAD+ <=> Enzyme N6-(lipoyl)lysine + NADH + H+ (R07618, EC 1.8.1.4). Catalysed by dihydrolipoyl dehydrogenase: lpdA (ACRRSZ_11560).
7) Succinyl-CoA <=> Succinate. ATP + Succinate + CoA <=> ADP + Orthophosphate + Succinyl-CoA (R00405, EC 6.2.1.5). Catalysed by succinyl-CoA synthetase alpha subunit: sucD (ACRRSZ_20570); succinyl-CoA synthetase beta subunit: sucC (ACRRSZ_20575).
8) Succinate <=> Fumarate. Quinone + Succinate <=> Hydroquinone + Fumarate (R02164, EC 1.3.5.1). Catalysed by succinate dehydrogenase flavoprotein subunit: sdhA (ACRRSZ_20595); succinate dehydrogenase iron-sulfur subunit: ACRRSZ_20590.
9) Fumarate <=> (S)-Malate. Reaction R01082.
10) (S)-Malate <=> Oxaloacetate. (S)-Malate + NAD+ <=> Oxaloacetate + NADH + H+ (R00342, EC 1.1.1.37). Catalysed by malate dehydrogenase: mdh (ACRRSZ_11620).

Glycine cleavage system (module M00621, partly present):
1) Glycine + Lipoylprotein <=> [Protein]-S8-aminomethyldihydrolipoyllysine + CO2. Reaction R03425.
2) [Protein]-S8-aminomethyldihydrolipoyllysine + Tetrahydrofolate <=> Dihydrolipoylprotein + 5,10-Methylenetetrahydrofolate + Ammonia (R04125, EC 2.1.2.10). Catalysed by glycine cleavage system T protein (aminomethyltransferase): gcvT (ACRRSZ_12355).
3) Dihydrolipoylprotein <=> Lipoylprotein. Dihydrolipoylprotein + NAD+ <=> Lipoylprotein + NADH + H+ (R03815, EC 1.8.1.4). Catalysed by dihydrolipoyl dehydrogenase: lpdA.
4) From the substrate of step 2: Glycine + Tetrahydrofolate <=> Ammonia + 5,10-Methylenetetrahydrofolate. Glycine + Tetrahydrofolate + NAD+ <=> 5,10-Methylenetetrahydrofolate + Ammonia + CO2 + NADH + H+ (R01221, EC 1.4.1.27). Catalysed by dihydrolipoyl dehydrogenase: lpdA; glycine cleavage system T protein (aminomethyltransferase): gcvT.

Further reactions:
- Acetyl-[acyl-carrier protein] + Malonyl-[acyl-carrier protein] <=> Acetoacetyl-[acp]. Acetyl-[acyl-carrier protein] + Malonyl-[acyl-carrier protein] <=> Acetoacetyl-[acp] + CO2 + Acyl-carrier protein (R04355, EC 2.3.1.41). Catalysed by 3-oxoacyl-[acyl-carrier-protein] synthase I: fabB (ACRRSZ_20910).
- But-2-enoyl-[acyl-carrier protein] <=> Butyryl-[acp]. Butyryl-[acp] + NAD+ <=> But-2-enoyl-[acyl-carrier protein] + NADH + H+ (R04429, EC 1.3.1.9). Catalysed by enoyl-[acyl-carrier protein] reductase / trans-2-enoyl-CoA reductase (NAD+): fabV (ACRRSZ_20770).
- Butyryl-[acp] + Malonyl-[acyl-carrier protein] <=> 3-Oxohexanoyl-[acp]. Butyryl-[acp] + Malonyl-[acyl-carrier protein] <=> 3-Oxohexanoyl-[acp] + CO2 + Acyl-carrier protein (R04952, EC 2.3.1.41). Catalysed by 3-oxoacyl-[acyl-carrier-protein] synthase I: fabB.
- trans-Hex-2-enoyl-[acp] <=> Hexanoyl-[acp]. Hexanoyl-[acp] + NAD+ <=> trans-Hex-2-enoyl-[acp] + NADH + H+ (R04955, EC 1.3.1.9). Catalysed by enoyl-[acyl-carrier protein] reductase / trans-2-enoyl-CoA reductase (NAD+): fabV.
- Hexanoyl-[acp] + Malonyl-[acyl-carrier protein] <=> 3-Oxooctanoyl-[acp]. Hexanoyl-[acp] + Malonyl-[acyl-carrier protein] <=> 3-Oxooctanoyl-[acp] + CO2 + Acyl-carrier protein (R04957, EC 2.3.1.41). Catalysed by 3-oxoacyl-[acyl-carrier-protein] synthase I: fabB.
- trans-Oct-2-enoyl-[acp] <=> Octanoyl-[acp]. Octanoyl-[acp] + NAD+ <=> trans-Oct-2-enoyl-[acp] + NADH + H+ (R04958, EC 1.3.1.9). Catalysed by enoyl-[acyl-carrier protein] reductase / trans-2-enoyl-CoA reductase (NAD+): fabV.
- Octanoyl-[acp] + Malonyl-[acyl-carrier protein] <=> 3-Oxodecanoyl-[acp]. Octanoyl-[acp] + Malonyl-[acyl-carrier protein] <=> 3-Oxodecanoyl-[acp] + CO2 + Acyl-carrier protein (R04960, EC 2.3.1.41). Catalysed by 3-oxoacyl-[acyl-carrier-protein] synthase I: fabB.
- trans-Dec-2-enoyl-[acp] <=> Decanoyl-[acp]. Decanoyl-[acp] + NAD+ <=> trans-Dec-2-enoyl-[acp] + NADH + H+ (R04961, EC 1.3.1.9). Catalysed by enoyl-[acyl-carrier protein] reductase / trans-2-enoyl-CoA reductase (NAD+): fabV.
- Decanoyl-[acp] + Malonyl-[acyl-carrier protein] <=> 3-Oxododecanoyl-[acp]. Decanoyl-[acp] + Malonyl-[acyl-carrier protein] <=> 3-Oxododecanoyl-[acp] + CO2 + Acyl-carrier protein (R04963, EC 2.3.1.41). Catalysed by 3-oxoacyl-[acyl-carrier-protein] synthase I: fabB.
- trans-Dodec-2-enoyl-[acp] <=> Dodecanoyl-[acyl-carrier protein]. Dodecanoyl-[acyl-carrier protein] + NAD+ <=> trans-Dodec-2-enoyl-[acp] + NADH + H+ (R04724, EC 1.3.1.9). Catalysed by enoyl-[acyl-carrier protein] reductase / trans-2-enoyl-CoA reductase (NAD+): fabV.
- Dodecanoyl-[acyl-carrier protein] + Malonyl-[acyl-carrier protein] <=> 3-Oxotetradecanoyl-[acp]. Dodecanoyl-[acyl-carrier protein] + Malonyl-[acyl-carrier protein] <=> 3-Oxotetradecanoyl-[acp] + CO2 + Acyl-carrier protein (R04726, EC 2.3.1.41). Catalysed by 3-oxoacyl-[acyl-carrier-protein] synthase I: fabB.
- trans-Tetradec-2-enoyl-[acp] <=> Tetradecanoyl-[acp]. Tetradecanoyl-[acp] + NAD+ <=> trans-Tetradec-2-enoyl-[acp] + NADH + H+ (R04966, EC 1.3.1.9). Catalysed by enoyl-[acyl-carrier protein] reductase / trans-2-enoyl-CoA reductase (NAD+): fabV.
- Tetradecanoyl-[acp] + Malonyl-[acyl-carrier protein] <=> 3-Oxohexadecanoyl-[acp]. Tetradecanoyl-[acp] + Malonyl-[acyl-carrier protein] <=> 3-Oxohexadecanoyl-[acp] + CO2 + Acyl-carrier protein (R04968, EC 2.3.1.41). Catalysed by 3-oxoacyl-[acyl-carrier-protein] synthase I: fabB.
- trans-Hexadec-2-enoyl-[acp] <=> Hexadecanoyl-[acp]. Hexadecanoyl-[acp] + NAD+ <=> trans-Hexadec-2-enoyl-[acp] + NADH + H+ (R04969, EC 1.3.1.9). Catalysed by enoyl-[acyl-carrier protein] reductase / trans-2-enoyl-CoA reductase (NAD+): fabV.
- Acetyl-CoA <=> Malonyl-CoA. ATP + Acetyl-CoA + HCO3- <=> ADP + Orthophosphate + Malonyl-CoA (R00742, EC 6.4.1.2). Catalysed by acetyl-CoA carboxylase, biotin carboxylase subunit: accC (ACRRSZ_10610); acetyl-CoA carboxylase carboxyl transferase subunit beta: accD (ACRRSZ_20385).
- Acetaldehyde <=> Acetyl-CoA. Acetaldehyde + CoA + NAD+ <=> Acetyl-CoA + NADH + H+ (R00228, EC 1.2.1.10). Catalysed by acetaldehyde dehydrogenase / alcohol dehydrogenase: adhE (ACRRSZ_14680).
- 3-Phospho-D-glyceroyl phosphate <=> D-Glyceraldehyde 3-phosphate. D-Glyceraldehyde 3-phosphate + Orthophosphate + NAD+ <=> 3-Phospho-D-glyceroyl phosphate + NADH + H+ (R01061, EC 1.2.1.12). Catalysed by glyceraldehyde 3-phosphate dehydrogenase (phosphorylating): gap (ACRRSZ_19470).
- D-Glyceraldehyde 3-phosphate + Glycerone phosphate <=> D-Fructose 1,6-bisphosphate. D-Fructose 1,6-bisphosphate <=> Glycerone phosphate + D-Glyceraldehyde 3-phosphate (R01068, EC 4.1.2.13). Catalysed by fructose-bisphosphate aldolase, class II: fbaA (ACRRSZ_12150).
- D-Erythrose 4-phosphate + Glycerone phosphate <=> Sedoheptulose 1,7-bisphosphate. Sedoheptulose 1,7-bisphosphate <=> Glycerone phosphate + D-Erythrose 4-phosphate (R01829, EC 4.1.2.13). Catalysed by fructose-bisphosphate aldolase, class II: fbaA.
- D-Ribose 5-phosphate <=> D-Ribulose 5-phosphate (R01056, EC 5.3.1.6). Catalysed by ribose 5-phosphate isomerase A: rpiA (ACRRSZ_12245).
- L-Methionine <=> S-Adenosyl-L-methionine. Orthophosphate + Diphosphate + S-Adenosyl-L-methionine <=> ATP + L-Methionine + H2O (R00177, EC 2.5.1.6). Catalysed by S-adenosylmethionine synthetase: metK (ACRRSZ_12125).
- 5'-Methylthioadenosine <=> 5-Methylthio-D-ribose. 5'-Methylthioadenosine + H2O <=> Adenine + 5-Methylthio-D-ribose (R01401, EC 3.2.2.9). Catalysed by adenosylhomocysteine nucleosidase: mtnN (ACRRSZ_12505).
- 5'-Phosphoribosyl-N-formylglycinamide <=> 2-(Formamido)-N1-(5'-phosphoribosyl)acetamidine. ATP + 5'-Phosphoribosyl-N-formylglycinamide + L-Glutamine + H2O <=> ADP + Orthophosphate + 2-(Formamido)-N1-(5'-phosphoribosyl)acetamidine + L-Glutamate (R04463, EC 6.3.5.3). Catalysed by phosphoribosylformylglycinamidine synthase: purL (ACRRSZ_14130).
- 2-(Formamido)-N1-(5'-phosphoribosyl)acetamidine <=> Aminoimidazole ribotide. ATP + 2-(Formamido)-N1-(5'-phosphoribosyl)acetamidine <=> ADP + Orthophosphate + Aminoimidazole ribotide (R04208, EC 6.3.3.1). Catalysed by phosphoribosylformylglycinamidine cyclo-ligase: purM (ACRRSZ_14230).
- 1-(5-Phospho-D-ribosyl)-5-amino-4-imidazolecarboxylate <=> 1-(5'-Phosphoribosyl)-5-amino-4-(N-succinocarboxamide)-imidazole. ATP + 1-(5-Phospho-D-ribosyl)-5-amino-4-imidazolecarboxylate + L-Aspartate <=> ADP + Orthophosphate + 1-(5'-Phosphoribosyl)-5-amino-4-(N-succinocarboxamide)-imidazole (R04591, EC 6.3.2.6). Catalysed by phosphoribosylaminoimidazole-succinocarboxamide synthase: ACRRSZ_20305.
- 1-(5'-Phosphoribosyl)-5-amino-4-imidazolecarboxamide <=> 1-(5'-Phosphoribosyl)-5-formamido-4-imidazolecarboxamide. 10-Formyltetrahydrofolate + 1-(5'-Phosphoribosyl)-5-amino-4-imidazolecarboxamide <=> Tetrahydrofolate + 1-(5'-Phosphoribosyl)-5-formamido-4-imidazolecarboxamide (R04560, EC 2.1.2.3). Catalysed by phosphoribosylaminoimidazolecarboxamide formyltransferase / IMP cyclohydrolase: purH (ACRRSZ_10325).
- 1-(5'-Phosphoribosyl)-5-formamido-4-imidazolecarboxamide <=> IMP. IMP + H2O <=> 1-(5'-Phosphoribosyl)-5-formamido-4-imidazolecarboxamide (R01127, EC 3.5.4.10). Catalysed by phosphoribosylaminoimidazolecarboxamide formyltransferase / IMP cyclohydrolase: purH.
- (S)-2-Acetolactate <=> 3-Hydroxy-3-methyl-2-oxobutanoic acid (R05071, EC 1.1.1.86). Catalysed by ketol-acid reductoisomerase: ilvC.
- 3-Hydroxy-3-methyl-2-oxobutanoic acid => (R)-2,3-Dihydroxy-3-methylbutanoate. (R)-2,3-Dihydroxy-3-methylbutanoate + NADP+ <=> 3-Hydroxy-3-methyl-2-oxobutanoic acid + NADPH + H+ (R04440, EC 1.1.1.86). Catalysed by ketol-acid reductoisomerase: ilvC.
- (S)-2-Acetolactate => (R)-2,3-Dihydroxy-3-methylbutanoate. (R)-2,3-Dihydroxy-3-methylbutanoate + NADP+ <=> (S)-2-Acetolactate + NADPH + H+ (R04439, EC 1.1.1.86). Catalysed by ketol-acid reductoisomerase: ilvC.
- 2-Phospho-D-glycerate <=> Phosphoenolpyruvate. 2-Phospho-D-glycerate <=> Phosphoenolpyruvate + H2O (R00658, EC 4.2.1.11). Catalysed by enolase 1/2/3: eno (ACRRSZ_15755).
- Phosphoenolpyruvate <=> Pyruvate. ATP + Pyruvate <=> ADP + Phosphoenolpyruvate (R00200, EC 2.7.1.40). Catalysed by pyruvate kinase: pyk (ACRRSZ_07450), pykF (ACRRSZ_11995).
- 2-Succinylbenzoyl-CoA <=> 1,4-Dihydroxy-2-naphthoyl-CoA. 2-Succinylbenzoyl-CoA <=> 1,4-Dihydroxy-2-naphthoyl-CoA + H2O (R07263, EC 4.1.3.36). Catalysed by naphthoate synthase: menB (ACRRSZ_08735).
- N-(5'-Phospho-D-1'-ribulosylformimino)-5-amino-1-(5''-phospho-D-ribosyl)-4-imidazolecarboxamide <=> D-erythro-1-(Imidazol-4-yl)glycerol 3-phosphate. N-(5'-Phospho-D-1'-ribulosylformimino)-5-amino-1-(5''-phospho-D-ribosyl)-4-imidazolecarboxamide + L-Glutamine <=> D-erythro-1-(Imidazol-4-yl)glycerol 3-phosphate + 1-(5'-Phosphoribosyl)-5-amino-4-imidazolecarboxamide + L-Glutamate (R04558, EC 4.3.2.10). Catalysed by imidazole glycerol-phosphate synthase subunit HisF: hisF (ACRRSZ_17465).
- D-erythro-1-(Imidazol-4-yl)glycerol 3-phosphate <=> 3-(Imidazol-4-yl)-2-oxopropyl phosphate. D-erythro-1-(Imidazol-4-yl)glycerol 3-phosphate <=> 3-(Imidazol-4-yl)-2-oxopropyl phosphate + H2O (R03457, EC 4.2.1.19). Catalysed by imidazoleglycerol-phosphate dehydratase / histidinol-phosphatase: hisB (ACRRSZ_17480).
- 3-(Imidazol-4-yl)-2-oxopropyl phosphate <=> L-Histidinol phosphate. L-Histidinol phosphate + 2-Oxoglutarate <=> 3-(Imidazol-4-yl)-2-oxopropyl phosphate + L-Glutamate (R03243, EC 2.6.1.9). Catalysed by histidinol-phosphate aminotransferase: hisC (ACRRSZ_17485).
- L-Histidinol phosphate <=> L-Histidinol. L-Histidinol phosphate + H2O <=> L-Histidinol + Orthophosphate (R03013, EC 3.1.3.15). Catalysed by imidazoleglycerol-phosphate dehydratase / histidinol-phosphatase: hisB.
- L-Glutamyl-tRNA(Glu) <=> (S)-4-Amino-5-oxopentanoate. L-Glutamyl-tRNA(Glu) + NADPH + H+ <=> (S)-4-Amino-5-oxopentanoate + tRNA(Glu) + NADP+ (R04109, EC 1.2.1.70). Catalysed by glutamyl-tRNA reductase: hemA (ACRRSZ_22090).
- Uroporphyrinogen III <=> Coproporphyrinogen III. Uroporphyrinogen III <=> Coproporphyrinogen III + 4 CO2 (R03197, EC 4.1.1.37). Catalysed by uroporphyrinogen decarboxylase: hemE (ACRRSZ_10220).
- Malonyl-[acp] methyl ester <=> 3-Ketoglutaryl-[acp] methyl ester. Malonyl-[acp] methyl ester + Malonyl-[acyl-carrier protein] <=> 3-Ketoglutaryl-[acp] methyl ester + CO2 + Acyl-carrier protein (R10115, EC 2.3.1.41). Catalysed by 3-oxoacyl-[acyl-carrier-protein] synthase I: fabB.
- Glutaryl-[acp] methyl ester <=> 3-Ketopimeloyl-[acp] methyl ester. Glutaryl-[acp] methyl ester + Malonyl-[acyl-carrier protein] <=> 3-Ketopimeloyl-[acp] methyl ester + CO2 + Acyl-carrier protein (R10119, EC 2.3.1.41). Catalysed by 3-oxoacyl-[acyl-carrier-protein] synthase I: fabB.
- Uridine <=> alpha-D-Ribose 1-phosphate. Uridine + Orthophosphate <=> Uracil + alpha-D-Ribose 1-phosphate (R01876, EC 2.4.2.3). Catalysed by uridine phosphorylase: udp (ACRRSZ_10370).
- GTP <=> 2,5-Diamino-6-(5-phospho-D-ribosylamino)pyrimidin-4(3H)-one. GTP + 4 H2O <=> Formate + 2,5-Diamino-6-(5-phospho-D-ribosylamino)pyrimidin-4(3H)-one + 2 Orthophosphate (R00425, EC 3.5.4.25). Catalysed by 3,4-dihydroxy 2-butanone 4-phosphate synthase / GTP cyclohydrolase II: ribBA (ACRRSZ_14835).
- D-Ribulose 5-phosphate <=> L-3,4-Dihydroxybutan-2-one 4-phosphate. D-Ribulose 5-phosphate <=> L-3,4-Dihydroxybutan-2-one 4-phosphate + Formate (R07281, EC 4.1.99.12). Catalysed by 3,4-dihydroxy 2-butanone 4-phosphate synthase: ribB (ACRRSZ_01825); 3,4-dihydroxy 2-butanone 4-phosphate synthase / GTP cyclohydrolase II: ribBA.
- Thiamin monophosphate <=> Thiamin diphosphate. ATP + Thiamin monophosphate <=> ADP + Thiamin diphosphate (R00617, EC 2.7.4.16). Catalysed by thiamine-monophosphate kinase: thiL (ACRRSZ_14850).
- L-Aspartate <=> 4-Phospho-L-aspartate. ATP + L-Aspartate <=> ADP + 4-Phospho-L-aspartate (R00480, EC 2.7.2.4). Catalysed by bifunctional aspartokinase / homoserine dehydrogenase 1: thrA (ACRRSZ_12025).
- (2S,4S)-4-Hydroxy-2,3,4,5-tetrahydrodipicolinate <=> 2,3,4,5-Tetrahydrodipicolinate. 2,3,4,5-Tetrahydrodipicolinate + NAD+ + H2O <=> (2S,4S)-4-Hydroxy-2,3,4,5-tetrahydrodipicolinate + NADH + H+ (R04198, EC 1.17.1.8). Catalysed by 4-hydroxy-tetrahydrodipicolinate reductase: dapB (ACRRSZ_14010).
- (2S,4S)-4-Hydroxy-2,3,4,5-tetrahydrodipicolinate <=> 2,3,4,5-Tetrahydrodipicolinate. 2,3,4,5-Tetrahydrodipicolinate + NADP+ + H2O <=> (2S,4S)-4-Hydroxy-2,3,4,5-tetrahydrodipicolinate + NADPH + H+ (R04199, EC 1.17.1.8). Catalysed by 4-hydroxy-tetrahydrodipicolinate reductase: dapB.
- 2,3,4,5-Tetrahydrodipicolinate <=> N-Succinyl-2-L-amino-6-oxoheptanedioate. Succinyl-CoA + 2,3,4,5-Tetrahydrodipicolinate + H2O <=> CoA + N-Succinyl-2-L-amino-6-oxoheptanedioate (R04365, EC 2.3.1.117). Catalysed by 2,3,4,5-tetrahydropyridine-2,6-dicarboxylate N-succinyltransferase: dapD (ACRRSZ_23005).
- L-Aspartate 4-semialdehyde <=> L-Homoserine. L-Homoserine + NAD+ <=> L-Aspartate 4-semialdehyde + NADH + H+ (R01773, EC 1.1.1.3). Catalysed by bifunctional aspartokinase / homoserine dehydrogenase 1: thrA.
- L-Aspartate 4-semialdehyde <=> L-Homoserine. L-Homoserine + NADP+ <=> L-Aspartate 4-semialdehyde + NADPH + H+ (R01775, EC 1.1.1.3). Catalysed by bifunctional aspartokinase / homoserine dehydrogenase 1: thrA.
- 2-Methylcitrate <=> 2-Methyl-trans-aconitate. 2-Methylcitrate <=> 2-Methyl-trans-aconitate + H2O (R11263, EC 4.2.1.117). Catalysed by 2-methylcitrate dehydratase (2-methyl-trans-aconitate forming): acnD (ACRRSZ_06965).
- (Z)-But-2-ene-1,2,3-tricarboxylate <=> (2S,3R)-3-Hydroxybutane-1,2,3-tricarboxylate. (2S,3R)-3-Hydroxybutane-1,2,3-tricarboxylate <=> (Z)-But-2-ene-1,2,3-tricarboxylate + H2O (R04425, EC 4.2.1.99). Catalysed by aconitate hydratase 2 / 2-methylisocitrate dehydratase: acnB.
- (2S,3R)-3-Hydroxybutane-1,2,3-tricarboxylate <=> Succinate. (2S,3R)-3-Hydroxybutane-1,2,3-tricarboxylate <=> Pyruvate + Succinate (R00409, EC 4.1.3.30). Catalysed by isocitrate/methylisocitrate lyase: aceA (ACRRSZ_21835); methylisocitrate lyase: prpB (ACRRSZ_06955).
- ADP <=> dADP. dADP + Thioredoxin disulfide + H2O <=> Thioredoxin + ADP (R02017, EC 1.17.4.1). Catalysed by ribonucleoside-diphosphate reductase alpha chain: nrdA (ACRRSZ_21780).
- GDP <=> dGDP. dGDP + Thioredoxin disulfide + H2O <=> GDP + Thioredoxin (R02019, EC 1.17.4.1). Catalysed by ribonucleoside-diphosphate reductase alpha chain: nrdA.
- CDP <=> dCDP. dCDP + Thioredoxin disulfide + H2O <=> Thioredoxin + CDP (R02024, EC 1.17.4.1). Catalysed by ribonucleoside-diphosphate reductase alpha chain: nrdA.
- UDP <=> dUDP. dUDP + Thioredoxin disulfide + H2O <=> Thioredoxin + UDP (R02018, EC 1.17.4.1). Catalysed by ribonucleoside-diphosphate reductase alpha chain: nrdA.
- Oxaloacetate <=> Phosphoenolpyruvate. ATP + Oxaloacetate <=> ADP + Phosphoenolpyruvate + CO2 (R00341, EC 4.1.1.49). Catalysed by phosphoenolpyruvate carboxykinase (ATP): pckA (ACRRSZ_09415).
